genericHuman2 (SysBioChalmers/LiverCellMetabolismSimulation): Serotonin and melatonin biosynthesis
Organism: Homo sapiens
20 reactions and 54 genes.

reaction | equation | compartment | EC | gene rule | PMID
HMR_4537 | O2 + tetrahydrobiopterin + tryptophan => 4alpha-hydroxytetrahydrobiopterin + 5-hydroxy-L-tryptophan | cytosol | 1.14.16.4 | TPH1 or TPH2 | -
HMR_4545 | 5-hydroxy-L-tryptophan => CO2 + serotonin | cytosol | 4.1.1.28 | DDC | -
HMR_4546 | acetyl-CoA + serotonin => CoA + N-acetyl-serotonin | cytosol | 2.3.1.87 | AANAT | - Closed in the default model.
HMR_4547 | N-acetyl-serotonin + SAM => melatonin + SAH | cytosol | 2.1.1.4 | ENSG00000196433 | - Closed in the default model.
HMR_4548 | 6-hydroxymelatonin + H+ <=> hydroxide + melatonin | cytosol | 1.14.14.1 | CYP1B1 or CYP1A1 or CYP1A2 | -
HMR_4552 | hydroxide + melatonin <=> melatonin radical | cytosol | - | - | -
HMR_4553 | cyclic-3-hydroxymelatonin + H2O <=> hydroxide + melatonin radical | cytosol | - | - | -
HMR_4550 | melatonin + O2 => formyl-N-acetyl-5-methoxykynurenamine | cytosol | 1.13.11.52 | IDO1 or IDO2 | - Closed in the default model.
HMR_4551 | formyl-N-acetyl-5-methoxykynurenamine + 2 H+ + H2O2 <=> formate + H2O + N-acetyl-5-methoxykynuramine | cytosol | - | - | -
HMR_4554 | 6-hydroxy-1,2,3,4-tetrahydro-beta-carboline + H2O <=> formaldehyde + serotonin | cytosol | - | - | -
HMR_4555 | SAM + serotonin => N-methylserotonin + SAH | cytosol | 2.1.1.49 | INMT | - Closed in the default model.
HMR_4556 | N-methylserotonin + SAM => bufotenine + SAH | cytosol | 2.1.1.49 | INMT | - Closed in the default model.
HMR_4557 | O2 + serotonin => formyl-5-hydroxykynurenamine | cytosol | 1.13.11.52 | IDO1 or IDO2 | - Closed in the default model.
HMR_4558 | H2O + O2 + serotonin => 5-hydroxyindoleacetaldehyde + H2O2 + NH3 | cytosol | 1.4.3.4 | MAOB or MAOA | -
HMR_4559 | 5-hydroxyindoleacetaldehyde + H2O + NAD+ => 5-hydroxyindoleacetate + H+ + NADH | cytosol | 1.2.1.3 | ALDH3A2 or ALDH2 or ALDH1B1 or ALDH9A1 or ALDH7A1 | -
HMR_4564 | 5-hydroxyindoleacetate + SAM => 5-methoxyindoleacetate + SAH | cytosol | 2.1.1.4 | ENSG00000196433 | - Closed in the default model.
HMR_4560 | 5-hydroxyindoleacetaldehyde + H2O + O2 => 5-hydroxyindoleacetate + H2O2 | cytosol | 1.2.3.1 | AOX1 | -
HMR_4561 | 5-hydroxyindoleacetaldehyde + H+ + NADPH => 5-hydroxytryptophol + NADP+ | cytosol | 1.1.1.1 | ADHFE1 or ADH6 or ADH1A or ADH7 or ADH1B or ADH5 or ADH4 or ADH1C | - Closed in the default model.
HMR_4563 | 5-hydroxytryptophol + SAM => 5-methoxytryptophol + SAH | cytosol | 2.1.1.6 | COMT or LRRC51 | - Closed in the default model.
HMR_4549 | 6-hydroxymelatonin-sulfate + 2 H+ => 6-hydroxymelatonin + sulfite | cytosol | 2.8.2.- | NDST1 or UST or CHST10 or CHST8 or SULT4A1 or CHST5 or HS6ST1 or NDST4 or CHST4 or CHST7 or HS2ST1 or CHST9 or GAL3ST2 or NDST3 or NDST2 or HS6ST2 or SULT1B1 or CHST2 or GAL3ST3 or CHST6 or HS6ST3 or GAL3ST4 or SULT1C4 or SULT1C2 or SLX1A-SULT1A3 | - Closed in the default model.